# O-Antigen nucleotide sugar biosynthesis - Picosynechococcus sp. PCC 73109
KEGG pathway syv00541
Organism: Picosynechococcus sp. PCC 73109 (Prokaryotes > Bacteria > Cyanobacteriota > Picosynechococcus)
Projected from a reference pathway through KEGG orthologs, so not all of it need apply to this organism.
Only part of this genome's gene assignments is listed here.
Class: Metabolism > Glycan biosynthesis and metabolism

GDP-L-Fuc biosynthesis, GDP-Man => GDP-L-Fuc (module M01016, complete in this genome)
1) GDP-mannose => GDP-4-dehydro-6-deoxy-D-mannose. GDP-mannose <=> GDP-4-dehydro-6-deoxy-D-mannose + H2O (R00888, EC 4.2.1.47). Catalysed by GDPmannose 4,6-dehydratase: AWQ23_12800.
2) GDP-4-dehydro-6-deoxy-D-mannose => GDP-L-fucose. GDP-L-fucose + NADP+ <=> GDP-4-dehydro-6-deoxy-D-mannose + NADPH + H+ (R05692, EC 1.1.1.271). Catalysed by GDP-L-fucose synthase: AWQ23_14125.

ADP-LDmanHep biosynthesis, sedoheptulose-7P => ADP-LDmanHep (module M00064, partly present)
1) Sedoheptulose 7-phosphate => D-glycero-beta-D-manno-Heptose 7-phosphate. Reaction R05645.
2) D-glycero-beta-D-manno-Heptose 7-phosphate => D-glycero-beta-D-manno-Heptose 1,7-bisphosphate. ATP + D-glycero-beta-D-manno-Heptose 7-phosphate <=> ADP + D-glycero-beta-D-manno-Heptose 1,7-bisphosphate (R05646, EC 2.7.1.167). Catalysed by D-glycero-beta-D-manno-heptose-7-phosphate kinase: AWQ23_12290.
3) D-glycero-beta-D-manno-Heptose 1,7-bisphosphate => D-glycero-beta-D-manno-Heptose 1-phosphate. D-glycero-beta-D-manno-Heptose 1,7-bisphosphate + H2O <=> D-glycero-beta-D-manno-Heptose 1-phosphate + Orthophosphate (R05647, EC 3.1.3.82). Catalysed by D-glycero-D-manno-heptose 1,7-bisphosphate phosphatase: AWQ23_09575.
4) D-glycero-beta-D-manno-Heptose 1-phosphate => ADP-D-glycero-beta-D-manno-heptose. ATP + D-glycero-beta-D-manno-Heptose 1-phosphate <=> Diphosphate + ADP-D-glycero-beta-D-manno-heptose (R05644, EC 2.7.7.70). Catalysed by D-glycero-beta-D-manno-heptose 1-phosphate adenylyltransferase: AWQ23_10190.
5) ADP-D-glycero-beta-D-manno-heptose => ADP-L-glycero-beta-D-manno-heptose. Reaction R05176.

Further reactions
- UDP-N-acetyl-alpha-D-glucosamine => UDP-2-acetamido-2,6-dideoxy-beta-L-arabino-hexos-4-ulose. UDP-N-acetyl-alpha-D-glucosamine <=> UDP-2-acetamido-2,6-dideoxy-beta-L-arabino-hexos-4-ulose + H2O (R09697, EC 4.2.1.115). Catalysed by UDP-N-acetylglucosamine 4,6-dehydratase: AWQ23_02255.
- UDP-glucose => UDP-glucuronate. UDP-glucose + H2O + 2 NAD+ <=> UDP-glucuronate + 2 NADH + 2 H+ (R00286, EC 1.1.1.22). Catalysed by UDPglucose 6-dehydrogenase: AWQ23_11645.
- UDP-2,4-bis(acetamido)-2,4,6-trideoxy-beta-L-altropyranose => 2,4-Bis(acetamido)-2,4,6-trideoxy-beta-L-altropyranose. UDP-2,4-bis(acetamido)-2,4,6-trideoxy-beta-L-altropyranose + H2O <=> 2,4-Bis(acetamido)-2,4,6-trideoxy-beta-L-altropyranose + UDP (R09834, EC 3.6.1.57). Catalysed by UDP-2,4-diacetamido-2,4,6-trideoxy-beta-L-altropyranose hydrolase: AWQ23_02240.
- D-glycero-alpha-D-manno-Heptose 1,7-bisphosphate => D-glycero-alpha-D-manno-Heptose 1-phosphate. D-glycero-alpha-D-manno-Heptose 1,7-bisphosphate + H2O <=> D-glycero-alpha-D-manno-Heptose 1-phosphate + Orthophosphate (R09771, EC 3.1.3.83). Catalysed by D-glycero-D-manno-heptose 1,7-bisphosphate phosphatase: AWQ23_09575.
- UDP-N-acetyl-alpha-D-glucosamine <=> UDP-N-acetyl-D-mannosamine (R00420, EC 5.1.3.14). Catalysed by UDP-N-acetylglucosamine 2-epimerase (non-hydrolysing): AWQ23_06225.
- D-Mannose 1-phosphate <=> GDP-mannose. GTP + D-Mannose 1-phosphate <=> Diphosphate + GDP-mannose (R00885, EC 2.7.7.13). Catalysed by mannose-1-phosphate guanylyltransferase: AWQ23_07125; mannose-1-phosphate guanylyltransferase: AWQ23_07980; mannose-1-phosphate guanylyltransferase / phosphomannomutase: AWQ23_04910.
- D-Glucose 1-phosphate <=> UDP-glucose. UTP + D-Glucose 1-phosphate <=> Diphosphate + UDP-glucose (R00289, EC 2.7.7.9). Catalysed by UTP---glucose-1-phosphate uridylyltransferase: AWQ23_07125.
- N-Acetyl-alpha-D-glucosamine 1-phosphate => UDP-N-acetyl-alpha-D-glucosamine. UTP + N-Acetyl-alpha-D-glucosamine 1-phosphate <=> Diphosphate + UDP-N-acetyl-alpha-D-glucosamine (R00416, EC 2.7.7.23). Catalysed by bifunctional UDP-N-acetylglucosamine pyrophosphorylase / glucosamine-1-phosphate N-acetyltransferase: glmU (AWQ23_13130).

Modules complete in this genome
- GDP-L-Fuc biosynthesis, GDP-Man => GDP-L-Fuc (M01016)
